Phosphotransferase system (PTS) - Bacillus velezensis NAU-B3
KEGG pathway bamb02060
Organism: Bacillus velezensis NAU-B3 (Prokaryotes > Bacteria > Bacilli > Bacillus)
Projected from a reference pathway through KEGG orthologs, so not all of it need apply to this organism.
Class: Environmental Information Processing > Membrane transport

Interactions and regulation (reference wiring, genes placed by orthology)
* Key: -> activation, -| inhibition, => induced expression, =| repressed expression, --- binding, -+- dissociation, ..> indirect effect, -/- lost interaction, ... state change.
* ptsI -> ptsH (phosphorylation)
* ptsH -> ypqE; nagP; ybbF/sacP; the complex of treP + ypqE; the complex of lacE + lacF; the complex of licC1/licC3/ydhO + licB/ydhM + licA/ydhN; mtlA1/mtlA; glcA; manP (phosphorylation)
* ypqE is linked to D-Glucose 6-phosphate (relation type not given)
* glcA is linked to D-Glucose 6-phosphate (relation type not given)
* nagP is linked to N-Acetyl-D-glucosamine 6-phosphate (relation type not given)
* ypqE is linked to Maltose 6'-phosphate/D-Glucose 6-phosphate (relation type not given)
* ybbF/sacP is linked to Sucrose 6-phosphate (relation type not given)
* ypqE is linked to Arbutin 6-phosphate/Salicin 6-phosphate/6-Phospho-beta-D-glucosyl-(1,4)-D-glucose (relation type not given)
* ypqE is linked to N-Acetylmuramic acid 6-phosphate (relation type not given)
* The complex of treP + ypqE is linked to alpha,alpha'-Trehalose 6-phosphate (relation type not given)
* manP -> D-Mannose 6-phosphate (phosphorylation)
* mtlA1/mtlA is linked to D-Mannitol 1-phosphate (relation type not given)
* The complex of lacE + lacF is linked to Lactose 6'-phosphate (relation type not given)
* The complex of licC1/licC3/ydhO + licB/ydhM + licA/ydhN is linked to N,N'-Diacetylchitobiose 6'-phosphate/6-Phospho-beta-D-glucosyl-(1,4)-D-glucose (relation type not given)
* ptsH -> fruA (phosphorylation)
* D-Glucose is linked to ypqE (relation type not given)
* fruK is linked to beta-D-Fructose 1,6-bisphosphate (relation type not given)
* N-Acetyl-D-glucosamine is linked to nagP (relation type not given)
* Maltose/D-Glucose is linked to ypqE (relation type not given)
* D-Glucose/D-Glucoside is linked to glcA (relation type not given)
* Sucrose is linked to ybbF/sacP (relation type not given)
* Arbutin/Salicin/Cellobiose is linked to ypqE (relation type not given)
* alpha,alpha-Trehalose is linked to the complex of treP + ypqE (relation type not given)
* N-Acetylmuramate is linked to ypqE (relation type not given)
* Lactose is linked to the complex of lacE + lacF (relation type not given)
* Mannitol is linked to mtlA1/mtlA (relation type not given)
* D-Mannose -> manP (phosphorylation)
* Cellobiose/Chitobiose is linked to the complex of licC1/licC3/ydhO + licB/ydhM + licA/ydhN (relation type not given)

Genes
* ptsI (BAPNAU_2391): phosphotransferase system, enzyme I, PtsI [K08483; EC 2.7.3.9]
* ptsH (BAPNAU_2392): phosphocarrier protein HPr [K02784]
* glcA (BAPNAU_2393): PTS system, D-glucosamine-specific IIA component [K20118; EC 2.7.1.199]
* ypqE (BAPNAU_1549): PTS system, glucose-specific IIA component [K02777; EC 2.7.1.-]
* nagP (BAPNAU_0718): PTS system, N-acetylglucosamine-specific IIB component [K02804; EC 2.7.1.193]
* ybbF (BAPNAU_0173): PTS system, sucrose-specific IIB component [K02810; EC 2.7.1.211]
* sacP (BAPNAU_3725): PTS system, sucrose-specific IIB component [K02810; EC 2.7.1.211]
* glvC (BAPNAU_0770): PTS system, arbutin-like IIB component [K02750; EC 2.7.1.208, 2.7.1.-]
* treP (BAPNAU_0725): PTS system, trehalose-specific IIB component [K02819; EC 2.7.1.201]
* manP (BAPNAU_1143): PTS system, mannose-specific IIA component [K25814; EC 2.7.1.191]
* mtlA1 (BAPNAU_0365): PTS system, mannitol-specific IIA component [K02798; EC 2.7.1.197]
* mtlA (BAPNAU_0364): PTS system, mannitol-specific IIB component [K02800; EC 2.7.1.197]
* lacF (BAPNAU_2575): PTS system, lactose-specific IIA component [K02786; EC 2.7.1.207]
* lacE (BAPNAU_2576): PTS system, lactose-specific IIBC component [K02788; EC 2.7.1.207]
* licA (BAPNAU_3773): PTS system, cellobiose-specific IIA component [K02759; EC 2.7.1.196, 2.7.1.205]
* ydhN (BAPNAU_3784): PTS system, cellobiose-specific IIA component [K02759; EC 2.7.1.196, 2.7.1.205]
* licB (BAPNAU_3775): phosphotransferase system (PTS) lichenan-specific enzyme IIB component [K02760; EC 2.7.1.196, 2.7.1.205]
* ydhM (BAPNAU_3783): PTS system, cellobiose-specific IIB component [K02760; EC 2.7.1.196, 2.7.1.205]
* licC1 (BAPNAU_3759): phosphotransferase system (PTS) lichenan-specific enzyme IIC component [K02761]
* licC3 (BAPNAU_3774): phosphotransferase system (PTS) lichenan-specific enzyme IIC component [K02761]
* ydhO (BAPNAU_3785): PTS system, cellobiose-specific IIC component [K02761]
* fruA (BAPNAU_2343): PTS system, fructose-specific IIA component [K02770; EC 2.7.1.202]
* fruK (BAPNAU_2344): 1-phosphofructokinase [K00882; EC 2.7.1.56]
